1358410.3 (emmamglass/Bacterial_Pathogens_GENRE_Database): Methane metabolism
Organism: Campylobacter coli 15-537360
5 reactions and 6 genes.
The model file names no subsystems; reactions are grouped by the subsystem or pathway that their identifiers have in BiGG, VMH, KEGG or MetaCyc, so a group may be only a fragment of its pathway.
The model names genes by KEGG entries, such as ccq:N149_0399. These are probably homologs, not this organism's own genes.

reaction | equation | compartment | EC | gene rule | PMID
rxn15964_c: 5,10-methylenetetrahydromethanopterin:glycine hydroxymethyltransferase | H4MPT + L-Serine <-> 5,10-Methylenetetrahydromethanopterin + H2O + Glycine | cytosol | 2.1.2.-, 2.1.2.1 | ccq:N149_0399 | -
rxn33380_c: carbon-monoxide,water:ferredoxin oxidoreductase | CO2 + 3 H+ + Reducedferredoxin <-> CO + H2O + Oxidizedferredoxin | cytosol | 1.2.7.4 | mel:Metbo_0485 or mmd:GYY_08350 | -
rxn33750_c: Formate dehydrogenase (NADP+) | NADP + Formate -> NADPH + CO2 | cytosol | 1.17.1.10, 1.2.1.43 | des:DSOUD_3426 | -
rxn31335_c: Fructose-Bisphosphate Aldolase, Putative | Glycerone-phosphate + Glyceraldehyde3-phosphate <-> D-fructose-1,6-bisphosphate | cytosol | 4.1.2.13 | ccc:G157_02530 | -
rxn31218_c: Fructose-1,6-Bisphosphatase, Putative / D-Fructose-1,6-Bisphosphate 1-Phosphohydrolase, Putative / Fbpase, Putative | D-fructose-1,6-bisphosphate + H2O <-> D-fructose-6-phosphate + Phosphate | cytosol | 3.1.3.11 | ccq:N149_0780 | -

Genes: ccq:N149_0780, ccq:N149_0399, mel:Metbo_0485, mmd:GYY_08350, des:DSOUD_3426, ccc:G157_02530